Phenylpropanoid biosynthesis in Pseudomonas fluorescens F113
Subsystem of Path2Models BMID000000141042, a genome-scale metabolic model of Pseudomonas fluorescens F113. It holds 6 reactions and 4 genes.
The model assigns no subsystems; reactions are grouped by the KEGG pathway of their KEGG reaction, so a group may be only a fragment of its pathway. Arrows are two-way because the pipeline did not curate directions.

1. Donor:hydrogen-peroxide oxidoreductase, EC 1.11.1.21, 1.11.1.7
   4-hydroxycinnamyl alcohol <-> p-hydroxyphenyl lignin  (intracellular)
   Genes: PSF113_0783

2. Donor:hydrogen-peroxide oxidoreductase, EC 1.11.1.21, 1.11.1.7
   coniferol <-> guaiacyl lignin  (intracellular)
   Genes: PSF113_0783

3. Donor:hydrogen-peroxide oxidoreductase, EC 1.11.1.21, 1.11.1.7
   sinapyl alcohol <-> syringal lignin  (intracellular)
   Genes: PSF113_0783

4. beta-D-Glucosyl-2-coumarinate glucohydrolase, EC 3.2.1.21
   H2O + cis-beta-D-glucosyl-2-hydroxycinnamate <-> cis-2-coumarate + D-glucopyranose  (intracellular)
   Genes: PSF113_1364 or PSF113_4687

5. R04999
   H2O + coumarin <-> H(+) + cis-2-coumarate  (intracellular)

6. Ferulate:CoA ligase (AMP-forming), EC 6.2.1.12, 6.2.1.34
   diphosphate(3-) + AMP + feruloyl-CoA <-> CoA + ATP + ferulate  (intracellular)
   Genes: MetaCyc_GJXA_2681_MONOMER